One subsystem of AGORA2 Escherichia coli P0302308 3, a genome-scale metabolic model of Escherichia coli P0302308 3, version 2.01: 3 reactions and 1 gene.

1. a-galactosidase (melibiose), EC 3.2.1.22
   H2O + Melibiose → D-Galactose + D-glucose  (cytosol)
   Genes: ECP03023083_RS24340
   MetaNetX MNXR93706

2. a-galactosidase (stachyose), EC 3.2.1.22
   H2O + Stachyose ⇌ D-Galactose + Raffinose  (cytosol)
   Genes: ECP03023083_RS24340
   MetaNetX MNXR35877

3. Raffinose galactohydrolase, EC 3.2.1.22
   H2O + Raffinose → D-Galactose + Sucrose  (cytosol)
   Genes: ECP03023083_RS24340
   MetaNetX MNXR32322

Subsystem: Plant polysaccharide degradation